Fatty acid elongation in Latilactobacillus curvatus
Subsystem of Latilactobacillus_curvatus_ELA214062__testmultiplegenomes.RAST.fbamodel (TheMEMOLab/SalmonMicrobialGenomeAtlas_SMGA), a genome-scale metabolic model of Latilactobacillus curvatus. It holds 6 reactions and 1 gene.
The model file names no subsystems; reactions are grouped by the subsystem or pathway that their identifiers have in BiGG, VMH, KEGG or MetaCyc, so a group may be only a fragment of its pathway.

- Acetyl-CoA + Butyryl-CoA ⇌ CoA + 3-Oxohexanoyl-CoA in the cytosol_0. butanoyl CoA acetyl CoA C butanoyltransferase (EC 2.3.1.16, 2.3.1.9), encoded by Latilactobacillus_curvatus_ELA214062__testmultiplegenomes.RAST.CDS.87 or Latilactobacillus_curvatus_ELA214062__testmultiplegenomes.RAST.CDS.87.
- Acetyl-CoA + Hexanoyl-CoA ⇌ CoA + 3-Oxooctanoyl-CoA in the cytosol_0. Hexanoyl-CoA:acetyl-CoA C-acyltransferase (EC 2.3.1.16), encoded by Latilactobacillus_curvatus_ELA214062__testmultiplegenomes.RAST.CDS.87.
- Acetyl-CoA + Octanoyl-CoA ⇌ CoA + 3-Oxodecanoyl-CoA in the cytosol_0. Octanoyl-CoA:acetyl-CoA C-acyltransferase (EC 2.3.1.16), encoded by Latilactobacillus_curvatus_ELA214062__testmultiplegenomes.RAST.CDS.87 or Latilactobacillus_curvatus_ELA214062__testmultiplegenomes.RAST.CDS.87.
- Acetyl-CoA + Myristoyl-CoA ⇌ CoA + 3-Oxopalmitoyl-CoA in the cytosol_0. myristoyl-CoA:acetylCoA C-myristoyltransferase (EC 2.3.1.155, 2.3.1.16), encoded by Latilactobacillus_curvatus_ELA214062__testmultiplegenomes.RAST.CDS.87.
- Acetyl-CoA + Decanoyl-CoA ⇌ CoA + 3-Oxododecanoyl-CoA in the cytosol_0. Decanoyl-CoA:acetyl-CoA C-acyltransferase (EC 2.3.1.16), encoded by Latilactobacillus_curvatus_ELA214062__testmultiplegenomes.RAST.CDS.87 or Latilactobacillus_curvatus_ELA214062__testmultiplegenomes.RAST.CDS.87.
- Acetyl-CoA + Lauroyl-CoA ⇌ CoA + 3-Oxotetradecanoyl-CoA in the cytosol_0. Lauroyl-CoA:acetyl-CoA C-acyltransferase (EC 2.3.1.16), encoded by Latilactobacillus_curvatus_ELA214062__testmultiplegenomes.RAST.CDS.87 or Latilactobacillus_curvatus_ELA214062__testmultiplegenomes.RAST.CDS.87.